Cell wall biosynthesis in Butyrivibrio crossotus DSM 2876
Subsystem of AGORA 1.03 Butyrivibrio crossotus DSM 2876, a genome-scale metabolic model of Butyrivibrio crossotus DSM 2876. It holds 27 reactions and 21 genes.

1. N-acetylmuramoyl-L-alanine amidase, EC 3.5.1.28
   N-Acetyl-D-muramoyl-L-alanine + H2O => N-Acetyl-D-muramoate + L-alanine  (cytosol)
   Genes: 511680.4.peg.222

2. UDP-N-acetylmuramoyl-L-alanine synthetase, EC 6.3.2.8
   L-alanine + ATP + UDP-N-acetylmuramate => ADP + H+ + phosphate + UDP-N-acetylmuramoyl-L-alanine  (cytosol)
   Genes: 511680.4.peg.515

3. UDP-N-acetylmuramoyl-L-alanyl-D-glutamate synthetase, EC 6.3.2.9
   ATP + D-Glutamate + UDP-N-acetylmuramoyl-L-alanine => ADP + H+ + phosphate + UDP-N-acetylmuramoyl-L-alanyl-D-glutamate  (cytosol)
   Genes: 511680.4.peg.308

4. UDP-N-acetylmuramoyl-L-alanyl-D-glutamyl-meso-2,6-diaminopimelate synthetase, EC 6.3.2.13
   meso-2,6-Diaminoheptanedioate + ATP + UDP-N-acetylmuramoyl-L-alanyl-D-glutamate => ADP + H+ + phosphate + UDP-N-acetylmuramoyl-L-alanyl-D-gamma-glutamyl-meso-2,6-diaminopimelate  (cytosol)
   Genes: 511680.4.peg.326

5. UDP-N-acetylmuramoyl-L-alanyl-D-glutamyl-meso-2,6-diaminopimeloyl-D-alanyl-D-alanine synthetase, EC 6.3.2.10
   D-Alanyl-D-alanine + ATP + UDP-N-acetylmuramoyl-L-alanyl-D-gamma-glutamyl-meso-2,6-diaminopimelate => ADP + H+ + phosphate + UDP-N-acetylmuramoyl-L-alanyl-D-glutamyl-meso-2,6-diaminopimeloyl-D-alanyl-D-alanine  (cytosol)
   Genes: 511680.4.peg.328

6. phospho-N-acetylmuramoyl-pentapeptide-transferase (meso-2,6-diaminopimelate), EC 2.7.8.13
   Undecaprenyl phosphate + UDP-N-acetylmuramoyl-L-alanyl-D-glutamyl-meso-2,6-diaminopimeloyl-D-alanyl-D-alanine => Undecaprenyl-diphospho-N-acetylmuramoyl-L-alanyl-D-glutamyl-meso-2,6-diaminopimeloyl-D-alanyl-D-alanine + UMP  (cytosol)
   Genes: 511680.4.peg.2342

7. UDP-N-acetylglucosamine-N-acetylmuramyl-(pentapeptide)pyrophosphoryl-undecaprenol N-acetylglucosamine transferase, EC 2.4.1.227
   UDP-N-acetyl-alpha-D-glucosamine(2-) + Undecaprenyl-diphospho-N-acetylmuramoyl-L-alanyl-D-glutamyl-meso-2,6-diaminopimeloyl-D-alanyl-D-alanine => H+ + Undecaprenyl-diphospho-N-acetylmuramoyl-(N-acetylglucosamine)-L-ala-D-glu-meso-2,6-diaminopimeloyl-D-ala-D-ala + UDP  (cytosol)
   Genes: 511680.4.peg.2320

8. glutamine synthetase (uaagmda), EC 6.3.1.2
   ATP + Ammonium + Undecaprenyl-diphospho-N-acetylmuramoyl-(N-acetylglucosamine)-L-ala-D-glu-meso-2,6-diaminopimeloyl-D-ala-D-ala => ADP + H+ + phosphate + Undecaprenyl-diphospho-N-acetylmuramoyl-(N-acetylglucosamine)-L-alanyl-D-glutaminyl-meso-2,6-diaminopimeloyl-D-alanyl-D-alanine  (cytosol)
   Genes: 511680.4.peg.1074

9. Peptidoglycan subunit synthesis
   Peptidoglycan polymer (n-1 subunits) + H+ + Undecaprenyl-diphospho-N-acetylmuramoyl-(N-acetylglucosamine)-L-ala-D-glu-meso-2,6-diaminopimeloyl-D-ala-D-ala => Peptidoglycan polymer (n subunits) + CO2 + Undecaprenyl diphosphate  (cytosol)
   Genes: 511680.4.peg.2053 or 511680.4.peg.519

10. undecaprenyl-diphosphatase
   H2O + Undecaprenyl diphosphate => H+ + phosphate + Undecaprenyl phosphate  (cytosol)
   Genes: 511680.4.peg.101 or 511680.4.peg.331

11. phospho-N-acetylmuramoyl-pentapeptide-transferase (gamma-glutamate), EC 2.7.8.13
   UDP-N-acetylmuramoyl-L-alanyl-gamma-D-glutamyl-L-lysyl-D-alanyl-D-alanine + Undecaprenyl phosphate => Undecaprenyl-diphospho-N-acetylmuramoyl-L-alanyl-gamma-D-glutamyl-L-lysyl-D-alanyl-D-alanine + UMP  (cytosol)
   Genes: 511680.4.peg.2342

12. UDP-N-acetylglucosamine-N-acetylmuramyl-(pentapeptide)pyrophosphoryl-undecaprenol N-acetylglucosamine transferase, EC 2.4.1.227
   Undecaprenyl-diphospho-N-acetylmuramoyl-L-alanyl-gamma-D-glutamyl-L-lysyl-D-alanyl-D-alanine + UDP-N-acetyl-alpha-D-glucosamine(2-) => H+ + Undecaprenyl-diphospho-N-acetylmuramoyl-(N-acetylglucosamine)-L-alanyl-gamma-D-glutamyl-L-lysyl-D-alanyl-D-alanine + UDP  (cytosol)
   Genes: 511680.4.peg.2320

13. glutamine synthetase (uaaGgla), EC 6.3.1.2, 6.3.5.-
   ATP + Ammonium + Undecaprenyl-diphospho-N-acetylmuramoyl-(N-acetylglucosamine)-L-alanyl-gamma-D-glutamyl-L-lysyl-D-alanyl-D-alanine => ADP + H+ + phosphate + Undecaprenyl-diphospho-N-acetylmuramoyl-(N-acetylglucosamine)-L-alanyl-D-isoglutaminyl-L-lysyl-D-alanyl-D-alanine  (cytosol)
   Genes: 511680.4.peg.1074

14. Minor teichoic acid synthesis (n=30)
   H2O + 30 UDP-N-acetyl-D-galactosamine(2-) + 30 UDPglucose <=> minor teichoic acid (acetylgalactosamine glucose phosphate, n=30) + 30 UDP + 30 UMP  (cytosol)

15. teichuronic acid n=45 unlinked GalNAc-GlcA repeated
   45 UDP-N-acetyl-D-galactosamine(2-) + 45 UDP-D-glucuronate <=> 45 H+ + teichuronic acid (GlcA + GalNac, 45 repeating unit) + 45 UDP + 45 UMP  (cytosol)
   Genes: 511680.4.peg.389

16. Teichoic acid D-alanine substituted export
   Peptidoglycan polymer (n-1 subunits) + Prenol-45n teichoic acid-alanine substituted <=> glycerol teichoic acid (n=45), linked, D-ala substituted + Undecaprenyl phosphate  (cytosol)
   Genes: 511680.4.peg.1141 or 511680.4.peg.2094

17. Teichoic acid glucose substituted export
   Peptidoglycan polymer (n-1 subunits) + Prenol-45n teichoic acid-glucose substituted <=> glycerol teichoic acid (n=45), linked, glucose substituted + Undecaprenyl phosphate  (cytosol)
   Genes: 511680.4.peg.1141 or 511680.4.peg.2094

18. Teichoic acid unsubstituted export
   Peptidoglycan polymer (n-1 subunits) + Prenol-45n teichoic acid <=> glycerol teichoic acid (n=45), linked, unsubstituted + Undecaprenyl phosphate  (cytosol)
   Genes: 511680.4.peg.1141 or 511680.4.peg.2094

19. glucosamine-1-phosphate N-acetyltransferase, EC 2.3.1.157, 2.3.1.4
   Acetyl-CoA + D-Glucosamine 1-phosphate => N-Acetyl-D-glucosamine 1-phosphate + CoA + H+  (cytosol)
   Genes: 511680.4.peg.1730

20. glutamine synthetase (uaaAgld), EC 6.3.1.2
   ATP + Ammonium + Undecaprenyl-diphospho-N-acetylmuramoyl-(N-acetylglucosamine)-L-alanyl-D-glutamyl-L-lysyl-D-alanyl-D-alanine => ADP + H+ + phosphate + Undecaprenyl-diphospho-N-acetylmuramoyl-(N-acetylglucosamine)-L-alanyl-D-glutaminyl-L-lysyl-D-alanyl-D-alanine  (cytosol)
   Genes: 511680.4.peg.1074

21. Hexadecanoyl(palmitoyl)-glycerol-3-phosphate O-acyltransferase
   Glycerol 3-phosphate + fa6coa,Iso-C16:0 CoA Isohexadecanoyl-CoA <=> 1-hexadecanoyl-sn-glycerol 3-phosphate + CoA  (cytosol)
   Genes: 511680.4.peg.44

22. phosphoglucosamine mutase, EC 5.4.2.10
   D-Glucosamine 1-phosphate <=> D-Glucosamine 6-phosphate  (cytosol)
   Genes: 511680.4.peg.2104

23. Stearoyl-glycerol-3-phosphate O-acyltransferase
   Glycerol 3-phosphate + Stearoyl-CoA (n-C18:0CoA) => 1-octadecanoyl-sn-glycerol 3-phosphate + CoA  (cytosol)
   Genes: 511680.4.peg.44

24. Tetradecanoyl-CoA(myristoyl)-glycerol-3-phosphate O-acyltransferase
   Glycerol 3-phosphate + Tetradecanoyl-CoA (n-C14:0CoA) <=> 1-tetradecanoyl-sn-glycerol 3-phosphate + CoA  (cytosol)
   Genes: 511680.4.peg.44

25. DTDP-4-Dehydrorhamnose 3, 5-Epimerase, EC 5.1.3.13
   dTDP-4-dehydro-6-deoxy-alpha-D-glucose(2-) => dTDP-4-dehydro-6-deoxy-L-mannose(2-)  (cytosol)
   Genes: 511680.4.peg.2096 or 511680.4.peg.452

26. UDP-N-acetylenolpyruvoylglucosamine reductase, EC 1.3.1.98
   H+ + NADPH + UDP-N-acetyl-3-O-(1-carboxyvinyl)-D-glucosamine => NADP+ + UDP-N-acetylmuramate  (cytosol)
   Genes: 511680.4.peg.1330

27. Undecaprenyl diphosphate synthase, EC 2.5.1, 2.5.1.31, 2.5.1.
   Farnesyl diphosphate + 8 Isopentenyl diphosphate => 8 Diphosphate + Undecaprenyl diphosphate  (cytosol)